A KEGG organism pathway
Organism: Escherichia coli O81 ED1a (commensal) (Prokaryotes > Bacteria > Enterobacteria > Escherichia)
The steps and any description are KEGG's general ones. This genome's genes are matched to them by orthology.

[Reactions]
- Chorismate <=> Isochorismate (R01717, EC 5.4.4.2). Catalysed by isochorismate synthase: entC (ECED1_0590); menaquinone-specific isochorismate synthase: menF (ECED1_2733).
- Isochorismate => (2S,3S)-2,3-Dihydro-2,3-dihydroxybenzoate. Isochorismate + H2O <=> (2S,3S)-2,3-Dihydro-2,3-dihydroxybenzoate + Pyruvate (R03037, EC 3.3.2.1). Catalysed by bifunctional isochorismate lyase / aryl carrier protein: entB (ECED1_0592).
- (2S,3S)-2,3-Dihydro-2,3-dihydroxybenzoate => 2,3-Dihydroxybenzoate. (2S,3S)-2,3-Dihydro-2,3-dihydroxybenzoate + NAD+ <=> 2,3-Dihydroxybenzoate + NADH + H+ (R01505, EC 1.3.1.28). Catalysed by 2,3-dihydro-2,3-dihydroxybenzoate dehydrogenase: entA (ECED1_0593).
- 2,3-Dihydroxybenzoate => Enterochelin. 6 ATP + 3 2,3-Dihydroxybenzoate + 3 L-Serine <=> Enterochelin + 6 AMP + 6 Diphosphate (R07644, EC 6.3.2.14). Catalysed by bifunctional isochorismate lyase / aryl carrier protein: entB; enterobactin synthetase component D / holo-[acyl-carrier protein] synthase: entD (ECED1_0576); 2,3-dihydroxybenzoate---[aryl-carrier protein] ligase: entE (ECED1_0591); L-serine---[L-seryl-carrier protein] ligase: entF (ECED1_0582).
- Isochorismate => Salicylate. Isochorismate <=> Salicylate + Pyruvate (R06602, EC 4.2.99.21). Catalysed by salicylate synthetase: irp (ECED1_2244).

[Other genes on the map]
- ybdB (ECED1_0594): putative esterase [K24147]
- irp (ECED1_2253): salicyl-AMP ligase YbtE [K04783; EC 6.3.2.-]
- irp (ECED1_2249): High-molecular-weight nonribosomal peptide/polyketide synthetase 2 (HMWP2) [K04784]
- irp (ECED1_2251): Thiazolinyl-S-HMWP1 reductase YbtU [K04785]
- irp (ECED1_2250): High-molecular-weight nonribosomal peptide/polyketide synthetase 1 (HMWP1) [K04786]

The pathway described above: Biosynthesis of siderophore group nonribosomal peptides - Escherichia coli O81 ED1a (commensal)
KEGG pathway ecq01053
Class: Metabolism > Metabolism of terpenoids and polyketides
